De Novo Triacylglycerol Biosynthesis TG(18:3(6Z,9Z,12Z)/16:0/18:3(9Z,12Z,15Z)) (SMP0156851)

Organism: Bos taurus
Category: Metabolite Pathway / Metabolic
Propagated by homology from SMP0024451

Description:
A triglyceride (TG, triacylglycerol, TAG, or triacylglyceride) is an ester derived from glycerol and three fatty acids. Triglycerides are the main constituents of body fat in humans and other animals, as well as vegetable fat. They are also present in the blood to enable the bidirectional transference of adipose fat and blood glucose from the liver, and are a major component of human skin oils. (Wikipedia) De novo biosynthesis of triglycerides is also known as the phosphatidic acid pathway, and it is mainly associated with the liver and adipose tissue. All membrane-localized enzymes are coloured dark green in the image. First, dihydroxyacetone phosphate (or glycerone phosphate) from glycolysis is used by the cytosolic enzyme glycerol-3-phosphate dehydrogenase [NAD(+)] to synthesize sn-glycerol 3-phosphate. Second, the mitochondrial outer membrane enzyme glycerol-3-phosphate acyltransferase esterifies an acyl-group to the sn-1 position of sn-glycerol 3-phosphate to form 1-acyl-sn-glycerol 3-phosphate (lysophosphatidic acid or LPA). The next three steps are localized to the endoplasmic reticulum membrane. The enzyme 1-acyl-sn-glycerol-3-phosphate acyltransferase converts LPA into phosphatidic acid (1,2-diacyl-sn-glycerol 3-phosphate) by esterifying an acyl-group to the sn-2 position of the glycerol backbone. Next, magnesium-dependent phosphatidate phosphatase catalyzes the conversion of phosphatidic acid into diacylglycerol. Last, the enzyme diacylglycerol O-acyltransferase synthesizes triacylglycerol from diacylglycerol and a fatty acyl-CoA.

Reactions among these elements:
1. PA(18:3(6Z,9Z,12Z)/16:0) + Water => DG(18:3(6Z,9Z,12Z)/16:0/0:0) + Phosphate; catalysed by Phosphatidate phosphatase
2. DG(18:3(6Z,9Z,12Z)/16:0/0:0) + α-Linolenoyl-CoA => TG(18:3(6Z,9Z,12Z)/16:0/18:3(9Z,12Z,15Z)) + Coenzyme A; catalysed by Diacylglycerol O-acyltransferase
3. Dihydroxyacetone phosphate + NADH => Glycerol 3-phosphate + NAD; catalysed by Glycerol-3-phosphate dehydrogenase [NAD(+)], cytoplasmic (GPD1)
4. γ-Linolenoyl-CoA + Glycerol 3-phosphate => Coenzyme A + LysoPA(18:3(6Z,9Z,12Z)/0:0); catalysed by Glycerol-3-phosphate acyltransferase (GNPAT)

Proteins:
Glycerol-3-phosphate dehydrogenase [NAD(+)], cytoplasmic (GPD1, Q5EA88)

Metabolites:
Coenzyme A; DG(18:3(6Z,9Z,12Z)/16:0/0:0); Dihydroxyacetone phosphate; Glycerol 3-phosphate; Hydrogen Ion; LysoPA(18:3(6Z,9Z,12Z)/0:0); NAD; NADH; PA(18:3(6Z,9Z,12Z)/16:0); Phosphate; TG(18:3(6Z,9Z,12Z)/16:0/18:3(9Z,12Z,15Z)); Water; α-Linolenoyl-CoA; γ-Linolenoyl-CoA

References:
PMID 16305752, PMID 16276094, PMID 11860120, PMID 19393038, PMID 11827942, PMID 12077321